EMBL GEMs Clostridium viride DSM 6836: Pentose phosphate pathway
Organism: Clostridium viride DSM 6836
7 reactions and 6 genes.
The model file names no subsystems; reactions are grouped by the subsystem or pathway that their identifiers have in BiGG, VMH, KEGG or MetaCyc, so a group may be only a fragment of its pathway.

1. Glucose 6 phosphate isomerase (G6PI), EC 5.3.1.9
   D-Glucose 6-phosphate <=> Beta D glucose 6 phosphate  (cytosol)
   Genes: WP_051546270.1

2. Ribose-5-phosphate isomerase (RPI), EC 5.3.1.6
   Alpha-D-Ribose 5-phosphate <=> D-Ribulose 5-phosphate  (cytosol)
   Genes: WP_027096204.1

3. Ribulose 5-phosphate 3-epimerase (RPE), EC 5.1.3.1
   D-Ribulose 5-phosphate <=> D-Xylulose 5-phosphate  (cytosol)
   Genes: WP_027096317.1

4. Transketolase (TKT1), EC 2.2.1.1
   Alpha-D-Ribose 5-phosphate + D-Xylulose 5-phosphate <=> Glyceraldehyde 3-phosphate + Sedoheptulose 7-phosphate  (cytosol)
   Genes: WP_027095237.1 and WP_027095238.1

5. Transketolase (TKT2), EC 2.2.1.1
   D-Erythrose 4-phosphate + D-Xylulose 5-phosphate <=> D-Fructose 6-phosphate + Glyceraldehyde 3-phosphate  (cytosol)
   Genes: WP_027095237.1 and WP_027095238.1

6. Phosphofructokinase (s7p) (PFK_3), EC 2.7.1.11
   ATP + Sedoheptulose 7-phosphate => ADP + H+ + Sedoheptulose 1,7-bisphosphate  (cytosol)
   Genes: WP_027095937.1

7. Sedoheptulose 1,7-bisphosphate D-glyceraldehyde-3-phosphate-lyase (FBA3), EC 4.1.2.13
   Sedoheptulose 1,7-bisphosphate <=> Dihydroxyacetone phosphate + D-Erythrose 4-phosphate  (cytosol)